AGORA2 Campylobacter coli H6: Others
Organism: Campylobacter coli H6
3 reactions and 4 genes.

1. NADPH protein-disulfide oxidoreductase (PRODTHLOX)
   NADP+ + Protein dithiol <-> H+ + NADPH + Protein disulfide  (cytosol)
   Genes: CCO91_RS07295
   MetaNetX MNXR7442

2. triphosphoribosyl-dephospho-CoA synthase (TPRDPCOAS)
   ATP + Dephospho-CoA + H+ <-> Adenine + 2-(5-triphosphoribosyl)-3-dephospho-CoA  (cytosol)
   Genes: CCO91_RS06070 or WP_002777621.1

3. Peptide-methionine thioredoxin-disulfide S-oxidoreductase (TRDOXOX)
   H2O + Peptide-L-methionine + Oxidized thioredoxin <-> Peptide-L-methionine (R)-S-oxide + Reduced thioredoxin  (cytosol)
   Genes: CCO91_RS03155
   MetaNetX MNXR85179